One subsystem of AGORA2 Streptococcus agalactiae GB00909, a genome-scale metabolic model of Streptococcus agalactiae GB00909, version 2.01: 6 reactions and 5 genes.

1. ATP:1D-Myo-Inositol-1, 3, 4, 6-Tetrakisphosphate 5-Phosphotransferase, EC 2.7.1.140
   ATP + myo-inositol 1,3,4,6-tetrakisphosphate(8-) -> ADP + H+ + myo-inositol 1,3,4,5,6-pentakisphosphate(10-)  (cytosol)
   Genes: SAG0355_RS117990 or WP_000604245.1

2. myo-Inositol-hexakisphosphate 6-phosphohydrolase
   H2O + myo-inositol hexakisphosphate(12-) <-> myo-inositol 1,3,4,5,6-pentakisphosphate(10-) + phosphate  (cytosol)
   Genes: SAG0355_RS120670

3. Myo-Inositol 1-Phosphatase, EC 3.1.3.25
   H2O + 1D-myo-inositol 1-phosphate(2-) -> myo-inositol + phosphate  (cytosol)
   Genes: SAG0355_RS111030

4. Myo-Inositol 3-Phosphatase, EC 3.1.3.25
   H2O + 1D-myo-inositol 3-phosphate(2-) -> myo-inositol + phosphate  (cytosol)
   Genes: SAG0355_RS111030

5. Myo-Inositol 4-Phosphatase, EC 3.1.3.25
   H2O + 1D-myo-inositol 4-phosphate(2-) -> myo-inositol + phosphate  (cytosol)
   Genes: SAG0355_RS111030

6. ATP:1-phosphatidyl-1D-myo-inositol-4-phosphate 5-phosphotransferase
   ATP + 1-phosphatidyl-1D-myo-inositol 4-phosphate(3-) <-> ADP + H+ + phosphatidylinositol 4,5-bisphosphate  (cytosol)
   Genes: QOR44_RS03075 [WP_001127193.1]

Genes: SAG0355_RS117990, WP_000604245.1, SAG0355_RS111030, SAG0355_RS120670, QOR44_RS03075

Subsystem: Inositol phosphate metabolism